Vitamin B6 metabolism in Streptomyces albus J1074
Subsystem of KEGG-3 (Salb-GEM), a genome-scale metabolic model of Streptomyces albus J1074. It holds 14 reactions and 25 genes.

1. Pyridoxamine-5'-phosphate:oxygen oxidoreductase (deaminating), EC 1.4.3.5
   H2O + Oxygen + Pyridoxamine phosphate <=> Ammonia + Pyridoxal phosphate + Hydrogen peroxide  (system)
   Genes: WP_003950082.1
   Note: Included by getKEGGModelFromOrganism (using HMMs)

2. Pyridoxine 5-phosphate:oxygen oxidoreductase, EC 1.4.3.5
   Oxygen + Pyridoxine phosphate <=> Pyridoxal phosphate + Hydrogen peroxide  (system)
   Genes: WP_003950082.1
   Note: Included by getKEGGModelFromOrganism (using HMMs)

3. Pyridoxine:NADP+ 4-oxidoreductase, EC 1.1.1.65
   NADP+ + Pyridoxine <=> NADPH + H+ + Pyridoxal  (system)
   Genes: WP_037630431.1 or WP_015507063.1 or WP_015507369.1
   Note: Included by getKEGGModelFromOrganism (using HMMs)

4. pyridoxal:NAD+ 4-oxidoreductase, EC 1.1.1.107
   NAD+ + Pyridoxal <=> NADH + H+ + 4-Pyridoxolactone  (system)
   Genes: WP_015506940.1 or WP_003947165.1 or WP_003951344.1 or WP_003948181.1 or WP_003947377.1 or WP_003946894.1 or WP_015506942.1 or WP_003947914.1 or WP_003951992.1 or WP_003950303.1 or WP_003946506.1
   Note: Included by getKEGGModelFromOrganism (using HMMs)

5. Pyridoxamine:oxygen oxidoreductase (deaminating), EC 1.4.3.5
   H2O + Oxygen + Pyridoxamine <=> Ammonia + Hydrogen peroxide + Pyridoxal  (system)
   Genes: WP_003950082.1
   Note: Included by getKEGGModelFromOrganism (using HMMs)

6. pyridoxine:oxygen oxidoreductase (deaminating), EC 1.1.3.12, 1.4.3.5
   Oxygen + Pyridoxine <=> Hydrogen peroxide + Pyridoxal  (system)
   Genes: WP_003948488.1 or WP_003950082.1
   Note: Included by getKEGGModelFromOrganism (using HMMs)

7. pyridoxamine:pyruvate aminotransferase, EC 2.6.1.30
   Pyruvate + Pyridoxamine <=> L-Alanine + Pyridoxal  (system)
   Genes: WP_003947419.1
   Note: Included by getKEGGModelFromOrganism (using HMMs)

8. D-erythrose 4-phosphate:NAD+ oxidoreductase, EC 1.2.1.72
   H2O + NAD+ + D-Erythrose 4-phosphate <=> NADH + H+ + 4-Phospho-D-erythronate  (system)
   Genes: WP_003947461.1 or WP_003948601.1
   Note: Included by getKEGGModelFromOrganism (using HMMs)

9. 4-phospho-D-erythronate:NAD+ 2-oxidoreductase, EC 1.1.1.290
   NAD+ + 4-Phospho-D-erythronate <=> NADH + H+ + 2-Oxo-3-hydroxy-4-phosphobutanoate  (system)
   Genes: WP_050777421.1
   Note: Included by getKEGGModelFromOrganism (using HMMs)

10. O-Phospho-4-hydroxy-L-threonine:2-oxoglutarate aminotransferase, EC 2.6.1.52
   2-Oxoglutarate + O-Phospho-4-hydroxy-L-threonine <=> L-Glutamate + 2-Oxo-3-hydroxy-4-phosphobutanoate  (system)
   Genes: WP_003950056.1
   Note: Included by getKEGGModelFromOrganism (using HMMs)

11. rxn11565, EC 1.1.99.42
   Acceptor + 4-Pyridoxate <=> Reduced acceptor + 2-Methyl-3-hydroxy-5-formylpyridine-4-carboxylate  (system)
   Genes: WP_003948488.1
   Note: Included by getKEGGModelFromOrganism (using HMMs)

12. 5-formyl-3-hydroxy-2-methylpyridine-4-carboxylate:NAD+ 5-oxidoreductase, EC 1.2.1.100
   NADH + H+ + 3-Hydroxy-2-methylpyridine-4,5-dicarboxylate <=> H2O + NAD+ + 2-Methyl-3-hydroxy-5-formylpyridine-4-carboxylate  (system)
   Genes: WP_015506806.1
   Note: Included by getKEGGModelFromOrganism (using HMMs)

13. O-Phospho-4-hydroxy-L-threonine phospho-lyase (adding water), EC 4.2.3.1
   H2O + O-Phospho-4-hydroxy-L-threonine => Orthophosphate + 4-Hydroxy-L-threonine  (system)
   Genes: WP_003950863.1
   Note: Included by getKEGGModelFromOrganism (using HMMs)

14. D-ribulose 5-phosphate,D-glyceraldehyde 3-phosphate pyridoxal 5'-phosphate-lyase, EC 4.3.3.6
   L-Glutamine + D-Glyceraldehyde 3-phosphate + D-Ribulose 5-phosphate => 3 H2O + Orthophosphate + Pyridoxal phosphate + L-Glutamate  (system)
   Genes: WP_003947064.1 or WP_003947063.1
   Note: Included by getKEGGModelFromOrganism (using HMMs)